urea cycle in Klebsiella pneumoniae subsp. pneumoniae HS11286
Subsystem of Klebsiella_pneumoniae_subsp._pneumoniae_HS11286_Metacyc (JunGeng/Microbiota-D3), a genome-scale metabolic model of Klebsiella pneumoniae subsp. pneumoniae HS11286. It holds 3 reactions and 3 genes.

reaction | equation | compartment | EC | gene rule | PMID
L-ornithine carbamoyltransferase;ornithine carbamoyltransferase, catabolic | carbamoyl phosphate + L-ornithine <=> L-citrulline + H+ + phosphate | system | 2.1.3.3 | KPHS_05120 [YP_005224812.1] | -
arginosuccinate synthetase;argininosuccinate synthase | ATP + L-aspartate + L-citrulline => AMP + L-arginino-succinate + diphosphate + H+ | system | 6.3.4.5 | KPHS_47190 [YP_005229019.1] | -
argininosuccinate lyase;argininosuccinase | L-arginino-succinate <=> L-arginine + fumarate | system | 4.3.2.1 | KPHS_01020 [YP_005224402.1] | -

Genes: KPHS_47190, KPHS_01020, KPHS_05120